Lysine metabolism in Bacillus mycoides VD078
Subsystem of AGORA2 Bacillus mycoides VD078, a genome-scale metabolic model of Bacillus mycoides VD078, version 2.01. It holds 17 reactions and 36 genes.

- L-3-Aminobutyryl-CoA + proton -> crotonoyl-CoA(4-) + Ammonium in the cytosol. 3-aminobutyryl-CoA ammonia-lyase (EC 4.3.1.14), encoded by WP_002168690.1. MetaNetX MNXR93777.
- N2-Acetyl-L-aminoadipyl-delta-phosphate + Nicotinamide adenine dinucleotide phosphate - reduced -> N2-Acetyl-L-aminoadipate semialdehyde + Nicotinamide adenine dinucleotide phosphate + hydrogenphosphate in the cytosol. Lysine biosynthesis AAA pathway 2/AcetylCoA to Lysine, encoded by WP_002014577.1 or III_RS08525 or WP_002168402.1 or III_RS15160. MetaNetX MNXR22677.
- Water + Lysopine + Nicotinamide adenine dinucleotide phosphate <-> proton + L-lysine + Nicotinamide adenine dinucleotide phosphate - reduced + Pyruvate in the cytosol. N2-(D-1-carboxylethyl)-L-lysine:NADP+ oxidoreductase (L-lysine-forming), encoded by III_RS12465 or III_RS06835 or WP_002168136.1 or WP_002124750.1 or WP_002066991.1 or III_RS25220.
- L-lysine <-> (3S)-3,6-Diaminohexanoate in the cytosol. Lysine 2,3-aminomutase (EC 5.4.3.2), encoded by WP_002012651.1 or III_RS15730. MetaNetX MNXR3345.
- proton + L-lysine -> 1,5-Diaminopentane + Carbon dioxide in the cytosol. lysine decarboxylase (EC 4.1.1.18), encoded by WP_002128878.1 or III_RS07715 or WP_002130200.1. MetaNetX MNXR3346.
- Water + L-lysine + O2 -> L-allysine + Hydrogen peroxide + Ammonium in the cytosol. L-lysine:oxygen 6-oxidoreductase (deaminating), encoded by III_RS13225.
- Water + Nicotinamide adenine dinucleotide + L-saccharopinate(1-) <-> L-allysine + L-glutamate + proton + Nicotinamide adenine dinucleotide - reduced in the cytosol. N6-(L-1,3-Dicarboxypropyl)-L-lysine:NAD+ oxidoreductase, encoded by III_RS11250 or WP_002013823.1 or WP_002168847.1. MetaNetX MNXR70279.
- L-glutamate + Water + proton + 2,3,4,5-Tetrahydrodipicolinate -> LL-2,6-Diaminoheptanedioate + 2-Oxoglutarate in the cytosol. L,L-diaminopimelate aminotransferase (irreversible), encoded by 1053227.3.1540.peg.
- LL-2,6-Diaminoheptanedioate <-> meso-2,6-Diaminoheptanedioate in the cytosol. diaminopimelate epimerase (EC 5.1.1.7), encoded by WP_002015893.1 or III_RS02910 or WP_002167507.1. MetaNetX MNXR1432.
- meso-2,6-Diaminoheptanedioate + proton -> Carbon dioxide + L-lysine in the cytosol. diaminopimelate decarboxylase (EC 4.1.1.20), encoded by 1053227.3.2466_21.peg or 1053227.3.2862_21.peg. MetaNetX MNXR1430.
- 2-Oxoglutarate + N6-Acetyl-LL-2,6-diaminoheptanedioate <-> N Acetyl L 2 amino 6 oxopimelate + L-glutamate in the cytosol. Acetyl-L,L-diaminopimelate aminotransferase (EC 2.6.1.-), encoded by 1053227.3.1541.peg or 1053227.3.5038.peg. MetaNetX MNXR36038.
- L-Aspartate 4-semialdehyde + Pyruvate <-> 4-hydroxy-tetrahydrodipicolinate + Water + proton in the cytosol. 4-hydroxy-tetrahydrodipicolinate synthase, encoded by 1053227.3.1725.peg.
- 4-hydroxy-tetrahydrodipicolinate + proton + Nicotinamide adenine dinucleotide - reduced <-> Water + Nicotinamide adenine dinucleotide + 2,3,4,5-Tetrahydrodipicolinate in the cytosol. 4-hydroxy-tetrahydrodipicolinate reductase, encoded by 1053227.3.3911.peg.
- D-lysine <-> 2,5-Diaminohexanoate in the cytosol. D-2,6-Diaminohexanoic acid 5,6-aminomutase, encoded by WP_002034163.1 or WP_002125067.1.
- Water + N6-Acetyl-LL-2,6-diaminoheptanedioate -> LL-2,6-Diaminoheptanedioate + Acetate in the cytosol. N-acetyl-L,L-diaminopimelate deacetylase irreversible, encoded by 1053227.3.596_17.peg.
- 2-Oxocarboxylate + D-lysine <-> 6-amino-2-oxohexanoic acid + D-Amino acid + proton in the cytosol. D-Lysine:2-oxocarboxylate aminotransferase, encoded by WP_002167373.1 or WP_002168469.1.
- 2-oxoadipate(2-) + Nicotinamide adenine dinucleotide + Ammonium <-> 2-aminomuconate(2-) + Water + proton + Nicotinamide adenine dinucleotide - reduced in the cytosol. rxn01421, encoded by WP_002124887.1.